AGORA2 Pseudomonas stutzeri NF13: Glycolysis/gluconeogenesis
Organism: Pseudomonas stutzeri NF13
27 reactions and 36 genes.
Reactions are grouped by the subsystem they have in other AGORA2 strains.

- Ethanol + Nicotinamide adenine dinucleotide <=> Acetaldehyde + proton + Nicotinamide adenine dinucleotide - reduced in the cytoplasm. alcohol dehydrogenase (ethanol) (EC 1.1.1.1, 1.1.1.71), encoded by B381_RS14995 or B381_RS01950 or B381_RS18335 or B381_RS09230 or B381_RS20230 or B381_RS01590 or B381_RS00815.
- Acetaldehyde + Water + Nicotinamide adenine dinucleotide => Acetate + 2 proton + Nicotinamide adenine dinucleotide - reduced in the cytoplasm. Aldehyde Dehydrogenase (Acetaldehyde, NAD) (EC 1.2.1.3, 1.2.1.5), encoded by B381_RS03430 or B381_RS09195 or B381_RS20175 or B381_RS18770.
- Acetate + ATP + Coenzyme A => Acetyl-CoA + AMP + Diphosphate in the cytoplasm. Acetyl Coenzyme A Synthetase (EC 6.2.1.1), encoded by B381_RS00085.
- S-Acetyldihydrolipoamide + Coenzyme A <=> Acetyl-CoA + dihydrolipoamide in the cytoplasm. pyruvate dehydrogenase (dihydrolipoamide) reversible (EC 2.3.1.12), encoded by B381_RS13755.
- dihydrolipoamide + Nicotinamide adenine dinucleotide => proton + lipoamide + Nicotinamide adenine dinucleotide - reduced in the cytoplasm. pyruvate dehydrogenase (dihydrolipoamide dehydrogenase) (EC 1.8.1.4), encoded by B381_RS16105.
- D-Glycerate 2-phosphate <=> Water + Phosphoenolpyruvate in the cytoplasm. Enolase (EC 4.2.1.11), encoded by 1212548.4.1183_3.peg.
- ADP + proton + Phosphoenolpyruvate => ATP + Pyruvate in the cytoplasm. Pyruvate Kinase (EC 2.7.1.40), encoded by 1212548.4.1620_36.peg or 1212548.4.3948_36.peg.
- L-lactate + Nicotinamide adenine dinucleotide <=> proton + Nicotinamide adenine dinucleotide - reduced + Pyruvate in the cytoplasm. L-Lactate Dehydrogenase (EC 1.1.1.27), no gene assigned.
- ATP + Water + Pyruvate => AMP + 2 proton + Phosphoenolpyruvate + hydrogenphosphate in the cytoplasm. phosphoenolpyruvate synthase (EC 2.7.9.2), encoded by B381_RS09000.
- ATP + D-Fructose 1-phosphate => ADP + D-Fructose 1,6-bisphosphate + proton in the cytoplasm. fructose-1-phosphate kinase (EC 2.7.1.56), encoded by unknown gene and (B381_RS02625 or B381_RS15570).
- D-Fructose 1,6-bisphosphate <=> Dihydroxyacetone phosphate + Glyceraldehyde 3-phosphate in the cytoplasm. Fructose-Bisphosphate Aldolase (EC 4.1.2.13), encoded by 1212548.4.2629_5.peg.
- Dihydroxyacetone phosphate <=> Glyceraldehyde 3-phosphate in the cytoplasm. Triose-Phosphate Isomerase (EC 5.3.1.1), encoded by 1212548.4.286_45.peg.
- Glyceraldehyde 3-phosphate + Nicotinamide adenine dinucleotide + hydrogenphosphate <=> 3-Phospho-D-glyceroyl phosphate + proton + Nicotinamide adenine dinucleotide - reduced in the cytoplasm. Glyceraldehyde-3-Phosphate Dehydrogenase (EC 1.2.1.12, 1.2.1.59), encoded by 1212548.4.1428_13.peg or 1212548.4.154_11.peg or 1212548.4.1837_11.peg.
- Glyceraldehyde 3-phosphate + Nicotinamide adenine dinucleotide phosphate + hydrogenphosphate <=> 3-Phospho-D-glyceroyl phosphate + proton + Nicotinamide adenine dinucleotide phosphate - reduced in the cytoplasm. D-Glyceraldehyde-3-phosphate:NADP+ oxidoreductase(phosphorylating) (EC 1.2.1.13, 1.2.1.59), encoded by 1212548.4.1421_15.peg or 1212548.4.1428_13.peg.
- 3-Phospho-D-glycerate + ATP <=> 3-Phospho-D-glyceroyl phosphate + ADP in the cytoplasm. Phosphoglycerate Kinase (EC 2.7.2.3), encoded by 1212548.4.2626_30.peg.
- D-Fructose 1,6-bisphosphate + Water => D-Fructose 6-phosphate + hydrogenphosphate in the cytoplasm. Fructose-Bisphosphatase (EC 3.1.3.11), encoded by 1212548.4.3629_8.peg.
- beta-D-glucose 6-phosphate <=> D-Fructose 6-phosphate in the cytoplasm. beta-D-Glucose 6-phosphate ketol-isomerase (EC 5.3.1.9), encoded by B381_RS02340.
- ATP + D-Fructose 6-phosphate => ADP + D-Fructose 1,6-bisphosphate + proton in the cytoplasm. Phosphofructokinase (EC 2.7.1.11), no gene assigned.
- D-Glucose 6-phosphate <=> D-Fructose 6-phosphate in the cytoplasm. Glucose-6-Phosphate Isomerase (EC 5.3.1.9), encoded by 1212548.4.450_27.peg.
- beta D-glucose <=> D-glucose in the cytoplasm. aldose 1-epimerase (glucose), reversible (EC 5.1.3.3), encoded by B381_RS19315.
- ATP + D-glucose => ADP + D-Glucose 6-phosphate + proton in the cytoplasm. Hexokinase (D-Glucose:ATP) (EC 2.7.1.1, 2.7.1.2), encoded by B381_RS10490 or B381_RS07370.
- D-Glucose 6-phosphate <=> beta-D-glucose 6-phosphate in the cytoplasm. alpha-D-Glucose 6-phosphate ketol-isomerase (EC 5.3.1.9), encoded by B381_RS02340.
- D-Glucose 1-phosphate <=> D-Glucose 6-phosphate in the cytoplasm. Phosphoglucomutase (EC 5.4.2.2, 5.4.2.5, 5.4.2.8), encoded by B381_RS20695 or B381_RS00935.
- ATP + beta D-glucose => ADP + beta-D-glucose 6-phosphate + proton in the cytoplasm. ATPD-glucose 6-phosphotransferase (EC 2.7.1.1), encoded by B381_RS10490 or B381_RS07370.
- ATP + D-Tagatose 6-phosphate => ADP + proton + D-Tagatose 1,6-biphosphate in the cytoplasm. Phosphofructokinase (EC 2.7.1.11), encoded by (B381_RS15570 or B381_RS02625) and unknown gene.
- D-Glycerate 2-phosphate <=> 3-Phospho-D-glycerate in the cytoplasm. Phosphoglycerate Mutase (EC 5.4.2.1, 5.4.2.11, 5.4.2.12), encoded by B381_RS19175.
- D-Glyceraldehyde + Water + Nicotinamide adenine dinucleotide <=> D-glycerate + 2 proton + Nicotinamide adenine dinucleotide - reduced in the cytoplasm. D-Glyceraldehyde:NAD+ Oxidoreductase Ec:1.2.1.3, encoded by B381_RS20175 or B381_RS03430 or B381_RS09195 or B381_RS18770.